Cardiolipin Biosynthesis CL(13:0/i-14:0/16:0/i-24:0) (SMP0624724)

Organism: Rattus norvegicus
Category: Metabolite Pathway / Metabolic
Propagated by homology from SMP0197432

Summary
Cardiolipin (CL) is an important component of the inner mitochondrial membrane where it constitutes about 20% of the total lipid composition. It is essential for the optimal function of numerous enzymes that are involved in mitochondrial energy metabolism (Wikipedia). Cardiolipin biosynthesis occurs mainly in the mitochondria, but there also exists an alternative synthesis route for CDP-diacylglycerol that takes place in the endoplasmic reticulum. This second route may supplement this pathway. All membrane-localized enzymes are coloured dark green in the image. First, dihydroxyacetone phosphate (or glycerone phosphate) from glycolysis is used by the cytosolic enzyme glycerol-3-phosphate dehydrogenase [NAD(+)] to synthesize sn-glycerol 3-phosphate. Second, the mitochondrial outer membrane enzyme glycerol-3-phosphate acyltransferase esterifies an acyl-group to the sn-1 position of sn-glycerol 3-phosphate to form 1-acyl-sn-glycerol 3-phosphate (lysophosphatidic acid or LPA). Third, the enzyme 1-acyl-sn-glycerol-3-phosphate acyltransferase converts LPA into phosphatidic acid (PA or 1,2-diacyl-sn-glycerol 3-phosphate) by esterifying an acyl-group to the sn-2 position of the glycerol backbone. PA is then transferred to the inner mitochondrial membrane to continue cardiolipin synthesis. Fourth, magnesium-dependent phosphatidate cytidylyltransferase catalyzes the conversion of PA into CDP-diacylglycerol. Fifth, CDP-diacylglycerol--glycerol-3-phosphate 3-phosphatidyltransferase synthesizes phosphatidylglycerophosphate (PGP). Sixth, phosphatidylglycerophosphatase and protein-tyrosine phosphatase dephosphorylates PGP to form phosphatidylglycerol (PG). Last, cardiolipin synthase catalyzes the synthesis of cardiolipin by transferring a phosphatidyl group from a second CDP-diacylglycerol to PG. It requires a divalent metal cation cofactor.

References
PMID 15057822, PMID 22673903, PMID 15489334, PMID 15632090